Organism: Homo sapiens
Category: Metabolic

## Summary
A triglyceride (TG, triacylglycerol, TAG, or triacylglyceride) is an ester derived from glycerol and three fatty acids. Triglycerides are the main constituents of body fat in humans and other animals, as well as vegetable fat. They are also present in the blood to enable the bidirectional transference of adipose fat and blood glucose from the liver, and are a major component of human skin oils. (Wikipedia) De novo biosynthesis of triglycerides is also known as the phosphatidic acid pathway, and it is mainly associated with the liver and adipose tissue. All membrane-localized enzymes are coloured dark green in the image. First, dihydroxyacetone phosphate (or glycerone phosphate) from glycolysis is used by the cytosolic enzyme glycerol-3-phosphate dehydrogenase [NAD(+)] to synthesize sn-glycerol 3-phosphate. Second, the mitochondrial outer membrane enzyme glycerol-3-phosphate acyltransferase esterifies an acyl-group to the sn-1 position of sn-glycerol 3-phosphate to form 1-acyl-sn-glycerol 3-phosphate (lysophosphatidic acid or LPA). The next three steps are localized to the endoplasmic reticulum membrane. The enzyme 1-acyl-sn-glycerol-3-phosphate acyltransferase converts LPA into phosphatidic acid (1,2-diacyl-sn-glycerol 3-phosphate) by esterifying an acyl-group to the sn-2 position of the glycerol backbone. Next, magnesium-dependent phosphatidate phosphatase catalyzes the conversion of phosphatidic acid into diacylglycerol. Last, the enzyme diacylglycerol O-acyltransferase synthesizes triacylglycerol from diacylglycerol and a fatty acyl-CoA.

## Steps
1. NADH + Dihydroxyacetone phosphate + Hydrogen Ion => NAD + Glycerol 3-phosphate; enzyme: Glycerol-3-phosphate dehydrogenase [NAD(+)], cytoplasmic (GPD1)
2. Isotetracosanoyl-CoA + Glycerol 3-phosphate => Coenzyme A + LPA(i-24:0/0:0); enzyme: Glycerol-3-phosphate acyltransferase 1, mitochondrial (GPAM)
3. Isohexadecanoyl-CoA + LPA(i-24:0/0:0) => Coenzyme A + PA(i-24:0/i-16:0); enzyme: 1-acyl-sn-glycerol-3-phosphate acyltransferase alpha (AGPAT1)
4. Water + PA(i-24:0/i-16:0) => DG(i-24:0/i-16:0/0:0) + Phosphate; enzyme: Phosphatidate phosphatase LPIN1 (LPIN1)
5. DG(i-24:0/i-16:0/0:0) + Lauroyl-CoA => Coenzyme A + TG(i-24:0/i-16:0/12:0); enzyme: Diacylglycerol O-acyltransferase 1 (DGAT1)

## Linked pathways
Glycolysis via Dihydroxyacetone phosphate

## Proteins
Glycerol-3-phosphate acyltransferase 1, mitochondrial (GPAM, Q9HCL2); Glycerol-3-phosphate dehydrogenase [NAD(+)], cytoplasmic (GPD1, P21695); 1-acyl-sn-glycerol-3-phosphate acyltransferase alpha (AGPAT1, Q99943); Diacylglycerol O-acyltransferase 1 (DGAT1, O75907); Phosphatidate phosphatase LPIN1 (LPIN1, Q14693)

## Metabolites
Coenzyme A; DG(i-24:0/i-16:0/0:0); Dihydroxyacetone phosphate; Glycerol 3-phosphate; Hydrogen Ion; Isohexadecanoyl-CoA; Isotetracosanoyl-CoA; LPA(i-24:0/0:0); Lauroyl-CoA; NAD; NADH; PA(i-24:0/i-16:0); Phosphate; TG(i-24:0/i-16:0/12:0); Water

## References
PMID 18238778, PMID 21873652, PMID 16214399, PMID 8944226, PMID 24549054, PMID 7772607, PMID 14702039, PMID 17974005

Pathway: De Novo Triacylglycerol Biosynthesis TG(i-24:0/i-16:0/12:0) (SMP0043090, PW043994)